One subsystem of 1948480.0 (lanl/friendlyNets), a genome-scale metabolic model of Dehalococcoidia bacterium UBA2158: 10 reactions and 9 genes.
The model file names no subsystems; reactions are grouped by the subsystem or pathway that their identifiers have in BiGG, VMH, KEGG or MetaCyc, so a group may be only a fragment of its pathway.

reaction | equation | compartment | EC | gene rule | PMID
acetyl-CoA:L-serine O-acetyltransferase | Acetyl-CoA + L-Serine => CoA + O-Acetyl-L-serine | cytosol | 2.3.1.30 | MCZ7575658.1 | -
O3-acetyl-L-serine:hydrogen-sulfide 2-amino-2-carboxyethyltransferase | H2S + O-Acetyl-L-serine => Acetate + L-Cysteine | cytosol | 2.5.1.47, 2.5.1.65 | MCZ7577233.1 | -
L-Cysteine:2-oxoglutarate aminotransferase | 2-Oxoglutarate + L-Cysteine <=> Mercaptopyruvate + L-Glutamate | cytosol | 2.6.1.1, 2.6.1.3 | MCZ7576571.1 or MCZ7575605.1 or MCZ7575836.1 | -
O-Succinyl-L-homoserine succinate-lyase (adding cysteine) | L-Cysteine + O-Succinyl-L-homoserine <=> (2R)-2-azaniumyl-4-{[(2R)-2-azaniumyl-2-carboxylatoethyl]sulfanyl}butanoate + Succinate + H+ | cytosol | 2.5.1.48, 4.2.99.9 | MCZ7577439.1 | -
O4-succinyl-L-homoserine:hydrogen sulfide S-(3-amino-3-carboxypropyl)transferase | O-Succinyl-L-homoserine + H2S => Succinate + Homocysteine | cytosol | 2.5.1.-, 2.5.1.48 | MCZ7577439.1 | -
5-Methyltetrahydrofolate:L-homocysteine S-methyltransferase | 5-Methyltetrahydrofolate + Homocysteine <=> L-Methionine + Tetrahydrofolate | cytosol | 2.1.1.13 | MCZ7578032.1 | -
ATP:L-methionine S-adenosyltransferase | L-Methionine + H2O + ATP => S-Adenosyl-L-methionine + Phosphate + PPi + H+ | cytosol | 2.5.1.6 | MCZ7576640.1 | -
S-Adenosyl-L-homocysteine hydrolase | S-Adenosyl-homocysteine + H2O <=> Adenosine + Homocysteine | cytosol | 3.3.1.1 | MCZ7576638.1 | -
O-acetyl-L-homoserine acetate-lyase (L-homocysteine forming) | O-Acetyl-L-homoserine + H2S2O3 + trdrd => Acetate + H+ + Sulfite + Homocysteine + trdox | cytosol | - | MCZ7577439.1 | -
O-acetyl-L-homoserine:hydrogen sulfide S-(3-amino-3-carboxypropyl)transferase | H2S + O-Acetyl-L-homoserine => Acetate + Homocysteine | cytosol | 2.5.1.49, 4.2.99.10 | MCZ7577439.1 | -

Subsystem: Cysteine and methionine metabolism